AGORA 1.03 Hafnia alvei BIDMC 31: Pentose and glucuronate interconversions
Organism: Hafnia alvei BIDMC 31
22 reactions and 31 genes.

1. arabinose-5-phosphate isomerase, EC 5.3.1.13
   D-ribulose 5-phosphate(2-) ⇌ D-Arabinose 5-phosphate  (cytosol)
   Genes: g.209992.CDS.3199

2. ATP:D-arabinose 5-phosphotransferase
   D-Arabinose + ATP ⇌ ADP + D-Arabinose 5-phosphate + H+  (cytosol)
   Genes: g.209992.CDS.4719 or g.209992.CDS.15

3. D-arabitol dehydrogenase, EC 1.1.1.11
   D-Arabitol + NAD+ ⇌ H+ + NADH + D-xylulose  (cytosol)
   Genes: g.209992.CDS.2854 or g.209992.CDS.2854

4. xylose isomerase, EC 5.3.1.5
   aldehydo-D-xylose ⇌ D-xylulose  (cytosol)
   Genes: (g.209992.CDS.4735 or g.209992.CDS.4078) or g.209992.CDS.4766

5. altronate hydrolase, EC 4.2.1.7
   D-Altronate → 2-Dehydro-3-deoxy-D-gluconate + H2O  (cytosol)
   Genes: g.209992.CDS.3458

6. 2-dehydro-3-deoxygluconokinase, EC 2.7.1.178, 2.7.1.45
   2-Dehydro-3-deoxy-D-gluconate + ATP → 2-Dehydro-3-deoxy-D-gluconate 6-phosphate + ADP + H+  (cytosol)
   Genes: g.209992.CDS.3327

7. L-arabinose isomerase, EC 5.3.1.4, 5.3.1.5
   L-arabinose ⇌ L-Ribulose  (cytosol)
   Genes: g.209992.CDS.637 or (g.209992.CDS.1468 or g.209992.CDS.1739 or g.209992.CDS.1971)

8. D ribose aldose ketose isomerase
   D-ribose ⇌ D-ribulose  (cytosol)
   Genes: g.209992.CDS.1337

9. ribitol dehydrogenase, EC 1.1.1.56
   NAD+ + D-ribitol ⇌ H+ + NADH + D-ribulose  (cytosol)
   Genes: g.209992.CDS.2096 or g.209992.CDS.2096

10. glucuronate isomerase (D-glucuronate), EC 5.3.1.12
   D-glucuronate ⇌ D-Fructuronate  (cytosol)
   Genes: g.209992.CDS.3109

11. Mannonate oxidoreductase, EC 1.1.1.57
   D-Mannonate + NAD+ ⇌ D-Fructuronate + H+ + NADH  (cytosol)
   Genes: g.209992.CDS.1346 or g.209992.CDS.2422

12. glucuronate isomerase (D-galacturonate), EC 5.3.1.12
   D-Galacturonate ⇌ D-Tagaturonate  (cytosol)
   Genes: g.209992.CDS.3109

13. tagaturonate reductase, EC 1.1.1.58
   D-Altronate + NAD+ ⇌ H+ + NADH + D-Tagaturonate  (cytosol)
   Genes: g.209992.CDS.1180

14. 3-keto-L-gulonate 6-phosphate decarboxylase, EC 4.1.1.85
   3-keto-L-gulonate-6-phosphate + H+ → CO2 + L-Xylulose 5-phosphate  (cytosol)
   Genes: g.209992.CDS.4803

15. L-ribulose-5-phosphate 3-epimerase
   L-Ribulose 5-phosphate ⇌ L-Xylulose 5-phosphate  (cytosol)
   Genes: g.209992.CDS.4330 or g.209992.CDS.257

16. lacaldehyde reductase (R-propane-1,2-diol forming), EC 1.1.1.77
   H+ + (R)-lactaldehyde + NADH ⇌ (R)-propane-1,2-diol + NAD+  (cytosol)
   Genes: g.209992.CDS.3646

17. Lacaldehyde reductase (R-propane-1,2-diol forming), NADPH
   H+ + (R)-lactaldehyde + NADPH ⇌ (R)-propane-1,2-diol + NADP+  (cytosol)
   Genes: g.209992.CDS.3946

18. D-mannonate hydrolyase, EC 4.2.1.8
   D-Mannonate → 2-Dehydro-3-deoxy-D-gluconate + H2O  (cytosol)
   Genes: g.209992.CDS.3384 or g.209992.CDS.2700

19. ATP:D-ribulose-5-phosphate 1-phosphotransferase
   ATP + D-ribulose 5-phosphate(2-) ⇌ ADP + H+ + D-Ribulose 1,5-bisphosphate  (cytosol)
   Genes: g.209992.CDS.387

20. L-ribulose-phosphate 4-epimerase, EC 5.1.3.4
   L-Ribulose 5-phosphate ⇌ D-xylulose 5-phosphate(2-)  (cytosol)
   Genes: g.209992.CDS.498

21. Rhamnulokinase
   ATP + L-xylulose ⇌ ADP + H+ + L-Xylulose 1-phosphate  (cytosol)
   Genes: g.209992.CDS.4972

22. UDPglucoseNAD+ oxidoreductase
   H2O + 2 NAD+ + UDPglucose ⇌ 3 H+ + 2 NADH + UDP-D-glucuronate  (cytosol)
   Genes: g.209992.CDS.2190 or g.209992.CDS.4088